One subsystem of Genome-scale model of Yarrowia lipolytica W29 (yhong075-sketch/iyali26_gem), a genome-scale metabolic model of Yarrowia lipolytica: 13 reactions and 9 genes.

reaction | equation | compartment | EC | gene rule | PMID
4-amino-4-deoxychorismate synthase | chorismate + L-glutamine → L-glutamate + 4-amino-4-deoxychorismate | cytoplasm | 2.6.1.85, 6.3.5.8 | COBRAProtein49 [YALI1A05459g] | -
4-aminobenzoate synthase | 4-amino-4-deoxychorismate → pyruvate + 4-aminobenzoate | cytoplasm | 4.1.3.38 | YALI1_D20061g [YALI1D20061g] | -
dihydrofolate synthase | L-glutamate + ATP + 7,8-dihydropteroate → H+_p+1 + phosphate + ADP + dihydrofolic acid | cytoplasm | 6.3.2.17, 6.3.2.12 | COBRAProtein277 [YALI1A09911g] or COBRAProtein278 [YALI1E29179g] | -
dihydrofolate reductase | 3 H+_p+1 + NADPH + dihydrofolic acid → NADP(+)_C21H28N7O17P3 + THF | cytoplasm | 1.5.1.3 | YALI1_C17947g [YALI1C17947g] | -
tetrahydrofolate:L-glutamate gamma-ligase (ADP-forming) | L-glutamate + ATP + THF ⇌ phosphate + ADP + 5,6,7,8-tetrahydrofolyl-L-glutamic acid | cytoplasm | 6.3.2.17 | COBRAProtein277 [YALI1A09911g] or COBRAProtein278 [YALI1E29179g] | -
dihydroneopterin aldolase | 7,8-dihydroneopterin → 2-amino-6-(hydroxymethyl)-7,8-dihydropteridin-4-ol + glycolaldehyde | mitochondria | 4.1.2.25 | YALI1_A03069g [YALI1A03069g] | -
2-amino-4-hydroxy-6-hydroxymethyldihydropteridine diphosphokinase | 2-amino-6-(hydroxymethyl)-7,8-dihydropteridin-4-ol + ATP → (2-amino-4-hydroxy-7,8-dihydropteridin-6-yl)methyl trihydrogen diphosphate + AMP | mitochondria | 2.7.6.3 | YALI1_A03069g [YALI1A03069g] | -
dihydropteroate synthase | (2-amino-4-hydroxy-7,8-dihydropteridin-6-yl)methyl trihydrogen diphosphate + 4-aminobenzoate → diphosphate + 7,8-dihydropteroate + H+_p+1 | mitochondria | 2.5.1.15, 2.5.1.- | YALI1_A03069g [YALI1A03069g] | -
dihydrofolate reductase | 3 H+_p+1 + NADPH + dihydrofolic acid → THF + NADP(+)_C21H28N7O17P3 | mitochondria | 1.5.1.3 | YALI1_C17947g [YALI1C17947g] | -
dihydropteroate synthase | 2-amino-6-(hydroxymethyl)-7,8-dihydropteridin-4-ol + 4-aminobenzoate → H2O + 7,8-dihydropteroate + H+_p+1 | mitochondria | 2.5.1.15, 2.5.1.- | YALI1_A03069g [YALI1A03069g] | -
dihydroneopterin monophosphate dephosphorylase | H2O + 7,8-dihydroneopterin 3'-phosphate → phosphate + 7,8-dihydroneopterin | cytoplasm | 3.6.1.-, 3.6.-.- | COBRAProtein279 [YALI1E39676g] | -
GTP cyclohydrolase I | H2O + GTP → formate + 7,8-dihydroneopterin 3'-triphosphate | cytoplasm | 3.5.4.16 | YALI1_A10254g [YALI1A10254g] | -
alkaline phosphatase (dihydroneopterin) | 3 H2O + 7,8-dihydroneopterin 3'-triphosphate → 3 phosphate + 7,8-dihydroneopterin | cytoplasm | 3.1.3.1 | YALI1_F22321g [YALI1F22321g] | -

Subsystem: Folate biosynthesis